Starch and sucrose metabolism - Roseateles sp. MS654
KEGG pathway roj00500
Organism: Roseateles sp. MS654 (Prokaryotes > Bacteria > Betaproteobacteria > Roseateles)
Projected from a reference pathway through KEGG orthologs, so not all of it need apply to this organism.
Only part of this genome's gene assignments is listed here.
Class: Metabolism > Carbohydrate metabolism

Reactions:
* Starch => Maltodextrin. Starch + n H2O <=> (n+1) Maltodextrin (R11261, EC 3.2.1.68). Catalysed by isoamylase: glgX (ACO228_01780).
* D-Glucose 1-phosphate => UDP-glucose. UTP + D-Glucose 1-phosphate <=> Diphosphate + UDP-glucose (R00289, EC 2.7.7.9). Catalysed by UTP--glucose-1-phosphate uridylyltransferase: galU (ACO228_04835).
* Starch => D-Glucose 1-phosphate. Starch + Orthophosphate <=> Amylose + D-Glucose 1-phosphate (R02111, EC 2.4.1.1). Catalysed by 4-alpha-glucanotransferase: malQ (ACO228_01785).
* D-Glucose 1-phosphate => CDP-glucose. CTP + D-Glucose 1-phosphate <=> Diphosphate + CDP-glucose (R00956, EC 2.7.7.33). Catalysed by glucose-1-phosphate cytidylyltransferase: rfbF (ACO228_14025).
* D-Glucose 6-phosphate <=> D-Fructose 6-phosphate (R00771, EC 5.3.1.9). Catalysed by glucose-6-phosphate isomerase: pgi (ACO228_22480).
* alpha,alpha'-Trehalose 6-phosphate => alpha,alpha-Trehalose. alpha,alpha'-Trehalose 6-phosphate + H2O <=> alpha,alpha-Trehalose + Orthophosphate (R02778, EC 3.1.3.12). Catalysed by trehalose 6-phosphate phosphatase: otsB (ACO228_07210).
* Maltose => D-Glucose + Amylose. Amylose + n D-Glucose <=> n Maltose (R05196, EC 2.4.1.25). Catalysed by 4-alpha-glucanotransferase: malQ.
